One subsystem of E_rectale_ATCC33656 (cumbof/muODE), a genome-scale metabolic model of an organism or community that the file does not name: 19 reactions and 1 gene.

1. Succinyl-CoA:acetyl-CoA C-acyltransferase, EC 2.3.1.16, 2.3.1.9
   CoA + 3-Oxoadipyl-CoA => Acetyl-CoA + Succinyl-CoA  (cytosol)
   Genes: NC_012781_1_636
   KEGG R00829; MetaNetX MNXR94967

2. acetyl-CoA:propanoyl-CoA 2-C-acetyltransferase, EC 2.3.1.16, 2.3.1.9
   Acetyl-CoA + Propionyl-CoA <=> CoA + 2-Methylacetoacetyl-CoA  (cytosol)
   Genes: NC_012781_1_636
   KEGG R00927; MetaNetX MNXR95195

3. butanoyl-CoA:acetyl-CoA C-butanoyltransferase, EC 2.3.1.16, 2.3.1.9
   Acetyl-CoA + Butyryl-CoA <=> CoA + 3-Oxohexanoyl-CoA  (cytosol)
   Genes: NC_012781_1_636
   KEGG R01177; MetaNetX MNXR95196

4. Octanoyl-CoA:acetyl-CoA C-acyltransferase, EC 2.3.1.16, 2.3.1.9
   Acetyl-CoA + Octanoyl-CoA <=> CoA + 3-Oxodecanoyl-CoA  (cytosol)
   Genes: NC_012781_1_636
   KEGG R03778; MetaNetX MNXR95198

5. myristoyl-CoA:acetylCoA C-myristoyltransferase, EC 2.3.1.16, 2.3.1.9
   Acetyl-CoA + Myristoyl-CoA <=> CoA + 3-Oxopalmitoyl-CoA  (cytosol)
   Genes: NC_012781_1_636
   KEGG R03991; MetaNetX MNXR95203

6. Decanoyl-CoA:acetyl-CoA C-acyltransferase, EC 2.3.1.16, 2.3.1.9
   Acetyl-CoA + Decanoyl-CoA <=> CoA + 3-Oxododecanoyl-CoA  (cytosol)
   Genes: NC_012781_1_636
   KEGG R04742; MetaNetX MNXR95200

7. Hexanoyl-CoA:acetyl-CoA C-acyltransferase, EC 2.3.1.16, 2.3.1.9
   Acetyl-CoA + Hexanoyl-CoA <=> CoA + 3-Oxooctanoyl-CoA  (cytosol)
   Genes: NC_012781_1_636
   KEGG R04747; MetaNetX MNXR109092

8. rxn03796, EC 2.3.1.16, 2.3.1.9
   CoA + Benzoyl acetyl-CoA <=> H+ + Acetyl-CoA + Benzoyl-CoA  (cytosol)
   Genes: NC_012781_1_636
   KEGG R05506; MetaNetX MNXR109642

9. Acyl-CoA:acetyl-CoA C-acyltransferase, EC 2.3.1.16, 2.3.1.9
   Acetyl-CoA + Acyl-CoA <=> CoA + 3-Oxoacyl-CoA  (cytosol)
   Genes: NC_012781_1_636
   KEGG R00391; MetaNetX MNXR100928

10. Lauroyl-CoA:acetyl-CoA C-acyltransferase, EC 2.3.1.16, 2.3.1.9
   Acetyl-CoA + Lauroyl-CoA <=> CoA + 3-Oxotetradecanoyl-CoA  (cytosol)
   Genes: NC_012781_1_636
   KEGG R03858; MetaNetX MNXR95201

11. rxn07681, EC 2.3.1.16, 2.3.1.9
   Acetyl-CoA + OPC6-CoA <=> CoA + 3-Oxo-OPC8-CoA  (cytosol)
   Genes: NC_012781_1_636
   KEGG R07891; MetaNetX MNXR111474

12. rxn07685, EC 2.3.1.16, 2.3.1.9
   Acetyl-CoA + OPC4-CoA <=> CoA + 3-Oxo-OPC6-CoA  (cytosol)
   Genes: NC_012781_1_636
   KEGG R07895; MetaNetX MNXR111478

13. rxn07689, EC 2.3.1.16, 2.3.1.9
   Acetyl-CoA + (+)-7-Isojasmonic acid CoA <=> CoA + 3-Oxo-OPC4-CoA  (cytosol)
   Genes: NC_012781_1_636
   KEGG R07899; MetaNetX MNXR111482

14. rxn07727, EC 2.3.1.16, 2.3.1.9
   Acetyl-CoA + (4Z,7Z,10Z,13Z,16Z,19Z)-Docosahexaenoyl-CoA <=> CoA + (6Z,9Z,12Z,15Z,18Z,21Z)-3-Oxotetracosahexa-6,9,12,15,18,21-enoyl-CoA  (cytosol)
   Genes: NC_012781_1_636
   KEGG R07937; MetaNetX MNXR111520

15. rxn07743, EC 2.3.1.16, 2.3.1.9
   Acetyl-CoA + (4Z,7Z,10Z,13Z,16Z)-Docosapentaenoyl-CoA <=> CoA + (6Z,9Z,12Z,15Z,18Z)-3-Oxotetracosapenta-6,9,12,15,18-enoyl-CoA  (cytosol)
   Genes: NC_012781_1_636
   KEGG R07953; MetaNetX MNXR111536

16. 7-methyl-3-oxo-6-octenoyl-CoA:acetyl-CoA C-acyltransferase, EC 2.3.1.16, 2.3.1.9
   CoA + 7-Methyl-3-oxo-6-octenoyl-CoA <=> Acetyl-CoA + 5-Methylhex-4-enoyl-CoA  (cytosol)
   Genes: NC_012781_1_636
   KEGG R08091; MetaNetX MNXR111670

17. 3-methylcrotonyl-CoA:acetyl-CoA C-acyltransferase, EC 2.3.1.16, 2.3.1.9
   CoA + 5-Methyl-3-oxo-4-hexenoyl-CoA <=> H+ + Acetyl-CoA + Dimethylacryloyl-CoA  (cytosol)
   Genes: NC_012781_1_636
   KEGG R08095; MetaNetX MNXR111674

18. acetyl-CoA C-acyltransferase, putative / 3-ketoacyl-CoA thiolase, putative, EC 2.3.1.16, 2.3.1.9
   CoA + 3alpha,7alpha-Dihydroxy-5beta-24-oxocholestanoyl-CoA => Propionyl-CoA + Chenodeoxyglycocholoyl-CoA  (cytosol)
   Genes: NC_012781_1_636

19. 3-ketoacyl-CoA thiolase, EC 2.3.1.16, 2.3.1.9
   CoA + 3-Oxostearoyl-CoA => H+ + Acetyl-CoA + Palmitoyl-CoA  (cytosol)
   Genes: NC_012781_1_636

Subsystem: 4-ethylphenol degradation (anaerobic)